One subsystem of HB (cumbof/muODE), a genome-scale metabolic model of an organism or community that the file does not name: 4 reactions and 3 genes.

reaction | equation | compartment | EC | gene rule | PMID
L-methionine methanethiol-lyase (deaminating;2-oxobutanoate-forming) | H2O + L-Methionine => NH3 + MTTL + 2-Oxobutyrate | cytosol | 4.4.1.11 | DS996841_1_542 or DS996851_1_88 | -
Selenomethionine methanethiol-lyase (deaminating) | H2O + Selenomethionine <=> NH3 + 2-Oxobutyrate + Methaneselenol | cytosol | 4.4.1.1, 4.4.1.28 | DS996841_1_542 or DS996843_1_102 or DS996851_1_88 | -
L-methionine methanethiol-lyase | L-Methionine <=> MTTL + 2-Aminobut-2-enoate | cytosol | 4.4.1.11 | DS996841_1_542 or DS996851_1_88 | -
2-Aminobut-2-enoate aminohydrolase (spontaneous) | H2O + 2-Aminobut-2-enoate => NH3 + 2-Oxobutyrate | cytosol | 4.4.1.1, 4.4.1.28 | DS996841_1_542 or DS996843_1_102 or DS996851_1_88 | -

Subsystem: dimethyl sulfide biosynthesis from methionine